One subsystem of Lactobacillus buchneri NRRL B-30929 (Tjmoutinho/Lactobacillus), a genome-scale metabolic model of Lentilactobacillus buchneri NRRL B-30929: 3 reactions and 3 genes.
The model file names no subsystems; reactions are grouped by the subsystem or pathway that their identifiers have in BiGG, VMH, KEGG or MetaCyc, so a group may be only a fragment of its pathway.

- NAD + 3-Hydroxy-OPC8-CoA ⇌ NADH + H+ + 3-Oxo-OPC8-CoA in the cytosol. rxn07680 (EC 1.1.1.211, 1.1.1.35), encoded by 511437_._3_._peg_._131 or 511437_._3_._peg_._181 or 511437_._3_._peg_._2391.
- NAD + 3-Hydroxy-OPC4-CoA ⇌ NADH + H+ + 3-Oxo-OPC4-CoA in the cytosol. rxn07688 (EC 1.1.1.211, 1.1.1.35), encoded by 511437_._3_._peg_._131 or 511437_._3_._peg_._181 or 511437_._3_._peg_._2391.
- NAD + 3-Hydroxy-OPC6-CoA ⇌ NADH + H+ + 3-Oxo-OPC6-CoA in the cytosol. rxn07684 (EC 1.1.1.211, 1.1.1.35), encoded by 511437_._3_._peg_._131 or 511437_._3_._peg_._181 or 511437_._3_._peg_._2391.

Subsystem: alpha-Linolenic acid metabolism